2016_06_23_gapped_meoh_producing (austinmprince/SystemsBio): Coenzyme B Biosynthesis
Organism: an organism or community that the file does not name
17 reactions and 4 genes.

- Acetyl-CoA + 2-Oxoglutarate ⇌ H+ + CoA + trans-homoaconitate in the cytosol. alpha-ketoglutarate:CoA ligase (EC 4.1.3.-), encoded by MMP0153.
- H2O + trans-homoaconitate ⇌ S-homocitrate in the cytosol. trans-homoaconitate hydrolase, no gene assigned.
- S-homocitrate ⇌ H2O + cis-Homoaconitate in the cytosol. (S)-homocitrate dehydratase, no gene assigned.
- H2O + cis-Homoaconitate ⇌ threo-isohomocitrate in the cytosol. cis-homoaconitate hydrolase, encoded by MMP1480 and MMP0381.
- NAD + threo-isohomocitrate ⇌ CO2 + NADH + 2-oxohexanedioic acid in the cytosol. threo-isohomocitrate dehydrogenase, encoded by MMP0880.
- Acetyl-CoA + H2O + 2-oxohexanedioic acid ⇌ H+ + CoA + (R)-(homo)2citrate in the cytosol. alpha-ketoadipate:CoA ligase, encoded by MMP0153.
- (R)-(homo)2citrate ⇌ H2O + cis-(homo)2aconitate in the cytosol. (R)-(homo)2citrate dehydratase (EC 4.2.1.114), encoded by MMP1480 and MMP0381.
- H2O + cis-(homo)2aconitate ⇌ (-)threo-iso(homo)2citrate in the cytosol. cis-(homo)2aconitate hydrolase (EC 4.2.1.114), encoded by MMP1480 and MMP0381.
- NAD + (-)threo-iso(homo)2citrate ⇌ CO2 + NADH + 2-oxoheptanedioic acid in the cytosol. threo-iso(homo)2citrate dehydrogenase, encoded by MMP0880.
- Acetyl-CoA + H2O + 2-oxoheptanedioic acid ⇌ H+ + CoA + (R)-(homo)3citrate in the cytosol. alpha-ketopimelate:CoA ligase, encoded by MMP0153.
- (R)-(homo)3citrate ⇌ H2O + cis-(homo)3aconitate in the cytosol. (R)-(homo)3citrate dehydratase (EC 4.2.1.114), encoded by MMP1480 and MMP0381.
- H2O + cis-(homo)3aconitate ⇌ (-)threo-iso(homo)3citrate in the cytosol. cis-(homo)3aconitate hydrolase (EC 4.2.1.114), encoded by MMP1480 and MMP0381.
- NAD + (-)threo-iso(homo)3citrate ⇌ CO2 + NADH + 2-Oxosuberate in the cytosol. threo-iso(homo)3citrate dehydrogenase, encoded by MMP0880.
- H+ + 2-Oxosuberate ⇌ CO2 + 7-oxoheptanoic acid in the cytosol. rxn11855, no gene assigned.
- H+ + NADH + L-Cysteine + 7-oxoheptanoic acid ⇌ NAD + L-Serine + 7-mercaptoheptanoic acid in the cytosol. 7-mercaptoheptanoate synthase, no gene assigned.
- L-Threonine + ATP + 7-mercaptoheptanoic acid ⇌ H+ + Phosphate + ADP + 7-mercaptoheptanoylthreonine in the cytosol. 7-mercaptoheptanoylthreonine synthase, no gene assigned.
- ATP + 7-mercaptoheptanoylthreonine ⇌ ADP + HTP in the cytosol. Coenzyme B synthase (EC 2.7.1.-), no gene assigned.

Genes: MMP0153, MMP1480, MMP0381, MMP0880